One subsystem of AGORA2 Pseudomonas stutzeri TS44, a genome-scale metabolic model of Pseudomonas stutzeri TS44, version 2.01: 15 reactions and 9 genes.
Reactions are grouped by the subsystem they have in other AGORA2 strains.

reaction | equation | compartment | EC | gene rule | PMID
Alpha-Amylase, Extracellular (Strch1 -> Strch2), periplasmatic | 8 Water + starch, structure 1 (1,6-{7[1,4-Glc], 4[1,4-Glc]}) → 8 D-glucose + starch, structure 2 (1,6-{2[1,4-Glc], [1,4-Glc]}) | periplasm | - | - | -
Oligo-1, 6-Glucosidase (Strch2 ->Strch3), Extracellular, periplasmatic | Water + starch, structure 2 (1,6-{2[1,4-Glc], [1,4-Glc]}) → D-glucose + Maltose | periplasm | - | - | -
1,4-beta-D-Glucan glucohydrolase, reversible | cellobiose + Water ⇌ 2 beta D-glucose | cytoplasm | 3.2.1.21 | YO5_RS11900 | -
glycogen synthase (ADPGlc) | ADP alpha-D-glucoside(2-) → ADP + Glycogen + proton | cytoplasm | 2.4.1.21 | YO5_RS13630 | -
glycogen phosphorylase | Glycogen + hydrogenphosphate → D-Glucose 1-phosphate | cytoplasm | - | YO5_RS03135 | -
alpha,alpha-trehalose-phosphate synthase (UDP-forming) | D-Glucose 6-phosphate + UDPglucose → proton + alpha,alpha-Trehalose 6-phosphate + UDP | cytoplasm | 2.4.1.15 | YO5_RS09955 | -
trehalose-phosphatase | Water + alpha,alpha-Trehalose 6-phosphate → hydrogenphosphate + Trehalose | cytoplasm | 3.1.3.12 | YO5_RS09960 | -
maltose trehalose isomerase | Trehalose ⇌ Maltose | cytoplasm | 5.4.99.16 | YO5_RS18515 | -
Amylomaltase (maltotriose) | Maltose + maltotriose → D-glucose + Maltotetraose | cytoplasm | 2.4.1.25 | YO5_RS13640 | -
Amylomaltase (maltotetraose) | Maltose + Maltotetraose → D-glucose + maltopentaose | cytoplasm | 2.4.1.25 | YO5_RS13640 | -
Amylomaltase (maltopentaose) | Maltose + maltopentaose → D-glucose + Maltohexaose | cytoplasm | 2.4.1.25 | YO5_RS13640 | -
Amylomaltase (maltohexaose) | Maltose + Maltohexaose → D-glucose + maltoheptaose | cytoplasm | 2.4.1.25 | YO5_RS13640 | -
Alpha-Glucosidase | Water + Maltose → 2 D-glucose | cytoplasm | 3.2.1.20 | - | -
maltose O-acetyltransferase | Acetyl-CoA + Maltose ⇌ Acetyl-maltose + Coenzyme A | cytoplasm | 2.3.1.79 | YO5_RS08370 | -
Alpha, Alpha-Trehalase | Water + Trehalose → 2 D-glucose | cytoplasm | 3.2.1.28 | YO5_RS02890 | -

Genes: YO5_RS13640, YO5_RS11900, YO5_RS03135, YO5_RS13630, YO5_RS08370, YO5_RS18515, YO5_RS09960, YO5_RS09955, YO5_RS02890

Subsystem: Starch and sucrose metabolism